Glutamate metabolism in Mitsuokella multacida DSM 20544
Subsystem of EMBL GEMs Mitsuokella multacida DSM 20544, a genome-scale metabolic model of Mitsuokella multacida DSM 20544. It holds 4 reactions and 6 genes.
The model file names no subsystems; reactions are grouped by the subsystem or pathway that their identifiers have in BiGG, VMH, KEGG or MetaCyc, so a group may be only a fragment of its pathway.

- L-Glutamine + H2O → L-Glutamate + Ammonium in the periplasm. Glutaminase (EC 6.3.5.5), encoded by MITSMUL_RS07360 [WP_005841389_1].
- ATP + L-Glutamate + Ammonium → ADP + L-Glutamine + H+ + Phosphate in the cytosol. Glutamine synthetase (EC 6.3.1.2), encoded by MITSMUL_RS10205 [WP_005842399_1].
- 2-Oxoglutarate + L-Glutamine + H+ + NADPH → 2 L-Glutamate + NADP+ in the cytosol. Glutamate synthase (NADPH) (EC 1.4.1.13), encoded by (MITSMUL_RS08425 [WP_005841759_1] and MITSMUL_RS11090 [WP_005842752_1]) or (MITSMUL_RS11090 [WP_005842752_1] and MITSMUL_RS11095 [WP_005842754_1]).
- L-Glutamate + H2O + NADP+ ⇌ 2-Oxoglutarate + H+ + NADPH + Ammonium in the cytosol. Glutamate dehydrogenase (NADP) (EC 1.4.1.4), encoded by gdhA [WP_040636089_1].